# Biosynthesis of Siderophore Group Nonribosomal Peptides (SMP0378105)

Organism: Bacteroides graminisolvens DSM 19988 = JCM 15093
Category: Metabolite Pathway / Metabolic
Propagated by homology from SMP0000783

## Summary
2,3-Dihydroxybenzoate is created from chorismate through isochorismate and 2,3-dihydroxy-2,3-dihydrobenzoate. The biosynthesis of 2,3-dihydroxybenzoate starts from chorismate being converted into isochorismate through isochorismate synthase entC. The N-terminal isochorismate lyase domain of EntB adds hydrogen to the pyruvate group of isochorismate to create 2,3-dihydro-2,3-dihydroxybenzoate. this latter compound to 2,3-dihydroxybenzoate is then converted by the catalyzation of EntA dehydrogenase. This compound then interacts with L-serine and ATP through the enterobactin synthase protein complex resulting in the production of enterobactin. Enterobactin is exported into the periplasmic space through the enterobactin exporter entS. Enterobactin is then exported into the environment through the outer membrane protein TolC. In the environment, enterobactin reacts with iron to produce ferric enterobactin. It is then imported into the periplasmic space through a ferric enterobactin outer membrane transport complex. Ferric enterobactin continues it's journey and enters the cytoplasm via a ferric enterobactin ABC transporter. Once inside the cytoplasm, ferric enterobactin spontaneously releases the iron ion from the enterobactin. Alternatively, it can react with water through an enterochelin esterase resulting in the release of 2,3-dihydroxybenzoylserine, Fe3+, and hydrogen ions.